One subsystem of ecYeastGEM_Std (SysBioChalmers/workshops), a genome-scale metabolic model of Saccharomyces cerevisiae S288C: 10 reactions and 2 genes.

- ATP [cytoplasm] + H2O [cytoplasm] + lauroyl-CoA [cytoplasm] => ADP [cytoplasm] + H+ [cytoplasm] + lauroyl-CoA [peroxisome] + phosphate [cytoplasm]. fatty acyl-CoA transport via ABC system (C12:0), encoded by PXA2 [YKL188C] and PXA1 [YPL147W].
- ATP [cytoplasm] + H2O [cytoplasm] + myristoyl-CoA [cytoplasm] => ADP [cytoplasm] + H+ [cytoplasm] + myristoyl-CoA [peroxisome] + phosphate [cytoplasm]. fatty acyl-CoA transport via ABC system (C14:0), encoded by PXA2 [YKL188C] and PXA1 [YPL147W].
- ATP [cytoplasm] + H2O [cytoplasm] + palmitoyl-CoA [cytoplasm] => ADP [cytoplasm] + H+ [cytoplasm] + palmitoyl-CoA [peroxisome] + phosphate [cytoplasm]. fatty acyl-CoA transport via ABC system (C16:0), encoded by PXA2 [YKL188C] and PXA1 [YPL147W].
- ATP [cytoplasm] + H2O [cytoplasm] + palmitoleoyl-CoA(4-) [cytoplasm] => ADP [cytoplasm] + H+ [cytoplasm] + phosphate [cytoplasm] + palmitoleoyl-CoA(4-) [peroxisome]. fatty acyl-CoA transport via ABC system (C16:1), encoded by PXA2 [YKL188C] and PXA1 [YPL147W].
- ATP [cytoplasm] + H2O [cytoplasm] + stearoyl-CoA [cytoplasm] => ADP [cytoplasm] + H+ [cytoplasm] + phosphate [cytoplasm] + stearoyl-CoA [peroxisome]. fatty acyl-CoA transport via ABC system (C18:0), encoded by PXA2 [YKL188C] and PXA1 [YPL147W].
- ATP [cytoplasm] + H2O [cytoplasm] + oleoyl-CoA [cytoplasm] => ADP [cytoplasm] + H+ [cytoplasm] + oleoyl-CoA [peroxisome] + phosphate [cytoplasm]. fatty acyl-CoA transport via ABC system (C18:1), encoded by PXA2 [YKL188C] and PXA1 [YPL147W].
- ATP [cytoplasm] + H2O [cytoplasm] + icosanoyl-CoA [cytoplasm] => ADP [cytoplasm] + H+ [cytoplasm] + phosphate [cytoplasm] + icosanoyl-CoA [peroxisome]. fatty acyl-CoA transport via ABC system (C20:0), encoded by PXA2 [YKL188C] and PXA1 [YPL147W].
- ATP [cytoplasm] + H2O [cytoplasm] + docosanoyl-CoA [cytoplasm] => ADP [cytoplasm] + H+ [cytoplasm] + phosphate [cytoplasm] + docosanoyl-CoA [peroxisome]. fatty acyl-CoA transport via ABC system (C22:0), encoded by PXA2 [YKL188C] and PXA1 [YPL147W].
- ATP [cytoplasm] + H2O [cytoplasm] + tetracosanoyl-CoA [cytoplasm] => ADP [cytoplasm] + H+ [cytoplasm] + phosphate [cytoplasm] + tetracosanoyl-CoA [peroxisome]. fatty acyl-CoA transport via ABC system (C24:0), encoded by PXA2 [YKL188C] and PXA1 [YPL147W].
- ATP [cytoplasm] + H2O [cytoplasm] + hexacosanoyl-CoA [cytoplasm] => ADP [cytoplasm] + H+ [cytoplasm] + hexacosanoyl-CoA [peroxisome] + phosphate [cytoplasm]. fatty acyl-CoA transport via ABC system (C26:0), encoded by PXA2 [YKL188C] and PXA1 [YPL147W].

Genes: PXA2, PXA1

Subsystem: ABC transporters